One subsystem of Clostridium difficile 630 (csbl/Jenior_CdifficileGENRE_2021), a genome-scale metabolic model of Clostridioides difficile 630: 3 reactions and 6 genes.
The model file names no subsystems; reactions are grouped by the subsystem or pathway that their identifiers have in BiGG, VMH, KEGG or MetaCyc, so a group may be only a fragment of its pathway.

reaction | equation | compartment | EC | gene rule | PMID
(5-Glutamyl)-peptide:amino-acid 5-glutamyltransferase | L-Glutamate + L-3-Cyanoalanine <=> H2O + gamma-Glutamyl-beta-cyanoalanine | cytosol | 2.3.2.2 | 272563_._8_._peg_._1610 | -
formamide hydro-lyase (cyanide-forming) | Formamide <=> H2O + HCN | cytosol | 2.7.1.59, 4.2.1.66, 5.1.3.8 | 272563_._8_._peg_._3000 or 272563_._8_._peg_._3001 or 272563_._8_._peg_._3146 or 272563_._8_._peg_._3147 | -
(Z)-phenylacetaldehyde-oxime hydro-lyase | (Z)-Phenylacetaldehyde oxime <=> H2O + Benzyl cyanide | cytosol | 4.99.1.7 | 272563_._8_._peg_._3628 | -

Genes: 272563_._8_._peg_._1610, 272563_._8_._peg_._3000, 272563_._8_._peg_._3001, 272563_._8_._peg_._3146, 272563_._8_._peg_._3147, 272563_._8_._peg_._3628

Subsystem: Cyanoamino acid metabolism